Bacteroides caccae ATCC 43185 (hariszaf/metabolic_toy_model): Sulfur metabolism
Organism: Bacteroides caccae ATCC 43185
4 reactions and 3 genes.

1. AMP,sulfite:(FAD) oxidoreductase
   AMP + FAD + 2 H+ + Sulfite <-> 5-adenylyl sulfate(2-) + FADH2  (cytoplasm)

2. Sulfate adenyltransferase, EC 2.7.7.4
   ATP + GTP + H2O + sulfate -> 5-adenylyl sulfate(2-) + GDP + phosphate + Diphosphate  (cytoplasm)
   Genes: 411901.7.peg.2184 and 411901.7.peg.2185

3. sulfite reductase (NADPH2)
   5 H+ + 3 NADPH + Sulfite -> 3 H2O + Hydrogen sulfide + 3 NADP+  (cytoplasm)

4. Thioredoxin reductase (EC 1.8.1.9)
   H+ + NADPH + Oxidized thioredoxin <-> NADP+ + Reduced thioredoxin  (cytoplasm)
   Genes: 411901.7.peg.1812